One subsystem of Path2Models BMID000000142754, a genome-scale metabolic model of Mycobacterium sp. MOTT36Y: 17 reactions and 30 genes.
The model assigns no subsystems; reactions are grouped by the KEGG pathway of their KEGG reaction, so a group may be only a fragment of its pathway. Arrows are two-way because the pipeline did not curate directions.

reaction | equation | compartment | EC | gene rule | PMID
Acetyl-CoA:acetyl-CoA C-acetyltransferase | CoA + acetoacetyl-CoA(4-) ⇌ 2 acetyl-CoA(4-) | intracellular | 2.3.1.16, 2.3.1.9 | W7S_02505 or W7S_02570 or W7S_02675 or W7S_03540 or W7S_04175 or W7S_04470 or W7S_04675 or W7S_05400 or W7S_06730 or W7S_06860 or W7S_08275 or W7S_08285 or W7S_08680 or W7S_09785 or W7S_10965 or W7S_13015 or W7S_18865 or W7S_24175 | -
1-Deoxy-D-xylulose-5-phosphate pyruvate-lyase (carboxylating) | H(+) + pyruvate + D-glyceraldehyde 3-phosphate ⇌ CO(2) + 1-deoxy-D-xylulose 5-phosphate(2-) | intracellular | 2.2.1.7 | W7S_17045 | -
1-Deoxy-D-xylulose-5-phosphate isomeroreductase | H(+) + NADPH + 1-deoxy-D-xylulose 5-phosphate(2-) ⇌ 2-C-methyl-D-erythritol 4-phosphate(2-) + NADP(+) | intracellular | 1.1.1.267 | W7S_17785 | -
CTP: 2-C-Methyl-D-erythritol 4-phosphate cytidylyltransferase | H(+) + diphosphate(3-) + 4-CDP-2-C-methyl-D-erythritol(2-) ⇌ H(+) + 2-C-methyl-D-erythritol 4-phosphate(2-) + CTP(3-) | intracellular | 2.7.7.60 | W7S_02345 | -
dimethyallyl diphosphate:NADP+ oxidoreductase | Dimethylallyl diphosphate + H2O + NADP(+) ⇌ H(+) + NADPH + 1-hydroxy-2-methyl-2-(E)-butenyl 4-diphosphate | intracellular | 1.17.1.2 | W7S_05565 | -
(E)-4-hydroxy-3-methylbut-2-en-1-yl-diphosphate:oxidized ferredoxin oxidoreductase (hydrating) | H(+) + 2-C-methyl-D-erythritol 2,4-cyclic diphosphate(2-) + 2 reduced ferredoxin ⇌ 2 oxidized ferredoxin + H2O + 1-hydroxy-2-methyl-2-(E)-butenyl 4-diphosphate | intracellular | 1.17.7.1 | W7S_17775 | -
R08210 | Dimethylallyl diphosphate + H2O + NAD(+) ⇌ H(+) + NADH(2-) + 1-hydroxy-2-methyl-2-(E)-butenyl 4-diphosphate | intracellular | 1.17.1.2 | W7S_05565 | -
isopentenyl-diphosphate:NAD(P)+ oxidoreductase | H2O + NADP(+) + Isopentenyl diphosphate ⇌ H(+) + NADPH + 1-hydroxy-2-methyl-2-(E)-butenyl 4-diphosphate | intracellular | 1.17.1.2 | W7S_05565 | -
isopentenyl-diphosphate:NAD+ oxidoreductase | H2O + NAD(+) + Isopentenyl diphosphate ⇌ H(+) + NADH(2-) + 1-hydroxy-2-methyl-2-(E)-butenyl 4-diphosphate | intracellular | 1.17.1.2 | W7S_05565 | -
ATP:4-(Cytidine 5'-diphospho)-2-C-methyl-D-erythritol 2-phosphotransferase | H(+) + 4-CDP-2-C-methyl-D-erythritol 2-phosphate + ADP ⇌ 4-CDP-2-C-methyl-D-erythritol(2-) + ATP | intracellular | 2.7.1.148 | W7S_05145 | -
2-Phospho-4-(cytidine 5'-diphospho)-2-C-methyl-D-erythritol CMP-lyase (cyclizing) | 4-CDP-2-C-methyl-D-erythritol 2-phosphate ⇌ 2-C-methyl-D-erythritol 2,4-cyclic diphosphate(2-) + CMP | intracellular | 4.6.1.12 | W7S_02350 | -
Isopentenyl-diphosphate delta3-delta2-isomerase | Dimethylallyl diphosphate ⇌ Isopentenyl diphosphate | intracellular | 5.3.3.2 | W7S_18625 | -
GPPSYN-RXN | Dimethylallyl diphosphate + Isopentenyl diphosphate ⇌ Geranyl diphosphate + diphosphate(3-) | intracellular | 2.5.1.1, 2.5.1.10, 2.5.1.29 | W7S_10780 or W7S_18550 | -
Z-farnesyl diphosphate synthase | 3 H(+) + Geranyl diphosphate + Isopentenyl diphosphate ⇌ diphosphate(3-) + (2Z,6E)-Farnesyl diphosphate | intracellular | 2.5.1.68 | W7S_05465 | -
Geranyl-diphosphate:isopentenyl-diphosphate geranyltrans-transferase | Geranyl diphosphate + Isopentenyl diphosphate ⇌ diphosphate(3-) + Farnesyl diphosphate | intracellular | 2.5.1.1, 2.5.1.10, 2.5.1.29 | W7S_10780 or W7S_18550 | -
trans,trans-Farnesyl-diphosphate:isopentenyl-diphosphate farnesyltranstransferase | Farnesyl diphosphate + Isopentenyl diphosphate ⇌ diphosphate(3-) + Geranylgeranyl diphosphate | intracellular | 2.5.1.29 | W7S_10780 or W7S_18550 | -
(2E,6E)-farnesyl-diphosphate:isopentenyl-diphosphate farnesyltranstransferase (adding 4 isopentenyl units) | Farnesyl diphosphate + 4 Isopentenyl diphosphate ⇌ 4 diphosphate(3-) + all-trans-Heptaprenyl diphosphate | intracellular | 2.5.1.30 | W7S_22480 | -

Genes: W7S_02505, W7S_02570, W7S_02675, W7S_03540, W7S_04175, W7S_04470, W7S_04675, W7S_05400, W7S_06730, W7S_06860, W7S_08275, W7S_08285, W7S_08680, W7S_09785, W7S_10965, W7S_13015, W7S_18865, W7S_24175, W7S_17045, W7S_17785, W7S_02345, W7S_05145, W7S_02350, W7S_17775, W7S_05565, W7S_18625, W7S_10780, W7S_18550, W7S_05465, W7S_22480

Subsystem: Terpenoid backbone biosynthesis